Glycerophospholipid metabolism in Catonella morbi
Subsystem of 43997.0 (lanl/friendlyNets), a genome-scale metabolic model of Catonella morbi. It holds 5 reactions and 5 genes.
The model file names no subsystems; reactions are grouped by the subsystem or pathway that their identifiers have in BiGG, VMH, KEGG or MetaCyc, so a group may be only a fragment of its pathway.

reaction | equation | compartment | EC | gene rule | PMID
sn-Glycero-3-phosphocholine glycerophosphohydrolase | Glycerophosphocholine + H2O → Choline + H+ + Glycerol-3-phosphate | cytosol | 3.1.4.2, 3.1.4.46 | ESL01479.1 or ESL01558.1 or ESL01559.1 | -
sn-Glycerol-3-phosphate:NADP+ 2-oxidoreductase | NADP + Glycerol-3-phosphate ⇌ NADPH + H+ + Glycerone-phosphate | cytosol | 1.1.1.94 | ESL04470.1 | -
sn-Glycerol-3-phosphate:NAD+ 2-oxidoreductase | NAD + Glycerol-3-phosphate ⇌ NADH + H+ + Glycerone-phosphate | cytosol | 1.1.1.8, 1.1.1.94 | ESL04470.1 | -
CTP:sn-glycerol-3-phosphate cytidylyltransferase | CTP + Glycerol-3-phosphate → CDPglycerol + PPi | cytosol | 2.7.7.39 | ESL03122.1 | -
sn-Glycero-3-phosphoethanolamine glycerophosphohydrolase | H2O + Glycerophosphoethanolamine → Aminoethanol + H+ + Glycerol-3-phosphate | cytosol | 3.1.4.2, 3.1.4.46 | ESL01479.1 or ESL01558.1 or ESL01559.1 | -

Genes: ESL04470.1, ESL01479.1, ESL01558.1, ESL01559.1, ESL03122.1